Pentose and glucuronate interconversions in Streptococcus sanguinis SK340
Subsystem of AGORA2 Streptococcus sanguinis SK340, a genome-scale metabolic model of Streptococcus sanguinis SK340, version 2.01. It holds 12 reactions and 14 genes.

1. L-arabinitol:NADP oxidoreductase, EC 1.1.1.21
   L-arabinitol + NADP+ ⇌ L-arabinose + H+ + NADPH  (cytosol)
   Genes: HMPREF9387_RS08990

2. L-arabinose isomerase, EC 5.3.1.4
   L-arabinose ⇌ L-Ribulose  (cytosol)
   Genes: WP_002925398.1 or HMPREF9387_RS03620

3. D ribose aldose ketose isomerase
   D-ribose ⇌ D-ribulose  (cytosol)
   Genes: HMPREF9387_RS02930

4. GDP-L-galactose phosphorylase
   phosphate + GDP-L-galactose ⇌ D-galactopyranose 1-phosphate + GDP + H+  (cytosol)
   Genes: WP_002924865.1

5. D-Galactono-1,4-lactone hydroxyacylhydrolase
   gamma-D-Galactonolactone + H2O ⇌ D-Galactonate + H+  (cytosol)
   Genes: WP_002927426.1

6. ATP:D-galacturonate 1-phosphotransferase
   ATP + D-Galacturonate ⇌ ADP + D-Galacturonate 1-phosphate  (cytosol)
   Genes: WP_032907433.1

7. glucuronate isomerase (D-glucuronate), EC 5.3.1.12
   D-glucuronate ⇌ D-Fructuronate  (cytosol)
   Genes: WP_002924249.1

8. glucuronate isomerase (D-galacturonate), EC 5.3.1.12
   D-Galacturonate ⇌ D-Tagaturonate  (cytosol)
   Genes: WP_002924249.1

9. ATP:D-ribulose-5-phosphate 1-phosphotransferase, EC 2.7.1.19
   ATP + D-ribulose 5-phosphate(2-) ⇌ ADP + H+ + D-Ribulose 1,5-bisphosphate  (cytosol)
   Genes: WP_002927284.1 or HMPREF9387_RS00885

10. L-ribulose-5-phosphate 3-epimerase, EC 5.1.3.22, 5.-.-.-
   L-Ribulose 5-phosphate ⇌ L-Xylulose 5-phosphate  (cytosol)
   Genes: 888814.4.2075_38.peg

11. UDP galactose:undecaprenyl-phosphate galactose phosphotransferase
   Undecaprenyl phosphate + UDP-D-galactose(2-) ⇌ alpha-D-Galactosyl-diphosphoundecaprenol + UMP  (cytosol)
   Genes: HMPREF9387_RS00625

12. xylose isomerase, EC 5.3.1.5
   aldehydo-D-xylose ⇌ D-xylulose  (cytosol)
   Genes: WP_032908251.1 or HMPREF9387_RS00935